One subsystem of EMBL GEMs Clostridium perfringens ATCC 13124, a genome-scale metabolic model of Clostridium perfringens ATCC 13124: 8 reactions and 10 genes.
The model file names no subsystems; reactions are grouped by the subsystem or pathway that their identifiers have in BiGG, VMH, KEGG or MetaCyc, so a group may be only a fragment of its pathway.

1. Acetate kinase, EC 2.7.2.15
   Acetate + ATP <=> Acetyl phosphate + ADP  (cytosol)
   Genes: I6G60_RS06725

2. Phosphotransacetylase, EC 2.3.1.8
   Acetyl-CoA + Phosphate <=> Acetyl phosphate + CoA  (cytosol)
   Genes: ptb or pta

3. Alcohol dehydrogenase (ethanol), EC 1.1.1.71
   Ethanol + NAD+ <=> Acetaldehyde + H+ + NADH  (cytosol)
   Genes: I6G60_RS11990 or WP_011590197.1 or WP_011591158.1

4. Acetaldehyde dehydrogenase (acetylating), EC 1.2.1.10
   Acetaldehyde + CoA + NAD+ <=> Acetyl-CoA + H+ + NADH  (cytosol)
   Genes: WP_011590426.1 or WP_011591158.1

5. Lactate racemase, EC 5.1.2.1
   L-Lactate <=> D-Lactate  (cytosol)

6. D-lactate dehydrogenase, EC 1.1.1.28
   D-Lactate + NAD+ <=> H+ + NADH + Pyruvate  (cytosol)
   Genes: WP_011009879.1

7. Pyruvate formate lyase, EC 2.3.1.54
   CoA + Pyruvate => Acetyl-CoA + Formate  (cytosol)
   Genes: WP_003449375.1 or (WP_003449375.1 and pflA)

8. D-Lactaldehyde NAD+ oxidoreductase (glutathione-formylating)
   Reduced glutathione + D-Lactaldehyde + NAD+ <=> H+ + (R)-S-Lactoylglutathione + NADH  (cytosol)

Subsystem: Pyruvate metabolism